A KEGG organism pathway
Organism: Campylobacter jejuni subsp. jejuni NCTC 11168-BN148 (Prokaryotes > Bacteria > Campylobacterota > Campylobacter)
Derived from the reference map by orthology, which does not show that the pathway is active here.

Reactions
* (Z)-But-2-ene-1,2,3-tricarboxylate <=> (2S,3R)-3-Hydroxybutane-1,2,3-tricarboxylate. (2S,3R)-3-Hydroxybutane-1,2,3-tricarboxylate <=> (Z)-But-2-ene-1,2,3-tricarboxylate + H2O (R04425, EC 4.2.1.99). Catalysed by aconitate hydratase 2 / 2-methylisocitrate dehydratase: acnB (BN148_0835c).
* Propanoyl-CoA <=> Propionyladenylate. Propionyladenylate + CoA <=> AMP + Propanoyl-CoA (R00926, EC 6.2.1.1). Catalysed by acetyl-CoA synthetase: acs (BN148_1537c).
* Propionyladenylate <=> Propanoate. ATP + Propanoate <=> Diphosphate + Propionyladenylate (R01354, EC 6.2.1.1). Catalysed by acetyl-CoA synthetase: acs.
* Propanoyl phosphate <=> Propanoyl-CoA. Propanoyl-CoA + Orthophosphate <=> Propanoyl phosphate + CoA (R00921, EC 2.3.1.8). Catalysed by phosphate acetyltransferase: pta (BN148_0688).
* Propanoate <=> Propanoyl phosphate. ATP + Propanoate <=> ADP + Propanoyl phosphate (R01353, EC 2.7.2.1). Catalysed by acetate kinase: ackA (BN148_0689).
* Acetyl-CoA => Malonyl-CoA. ATP + Acetyl-CoA + HCO3- <=> ADP + Orthophosphate + Malonyl-CoA (R00742, EC 6.4.1.2). Catalysed by acetyl-CoA carboxylase, biotin carboxylase subunit: accC (BN148_1290c); acetyl-CoA carboxylase carboxyl transferase subunit alpha: accA (BN148_0443); acetyl-CoA carboxylase carboxyl transferase subunit beta: accD (BN148_0127c); acetyl-CoA carboxylase biotin carboxyl carrier protein: accB (BN148_1291c).
* Succinate <=> Succinyl-CoA. ATP + Succinate + CoA <=> ADP + Orthophosphate + Succinyl-CoA (R00405, EC 6.2.1.5). Catalysed by succinyl-CoA synthetase alpha subunit: sucD (BN148_0534); succinyl-CoA synthetase beta subunit: sucC (BN148_0533).
* 2-Hydroxybutanoic acid <=> 2-Oxobutanoate. 2-Hydroxybutanoic acid + NAD+ <=> 2-Oxobutanoate + NADH + H+ (R01000, EC 1.1.1.27). Catalysed by L-lactate dehydrogenase: ldh (BN148_1167).

Name of this pathway: Propanoate metabolism - Campylobacter jejuni subsp. jejuni NCTC 11168-BN148
KEGG pathway cjb00640
Class: Metabolism > Carbohydrate metabolism
